Pathway: Microbial metabolism in diverse environments - Thiorhodovibrio frisius
KEGG pathway tfri01120
Organism: Thiorhodovibrio frisius (Prokaryotes > Bacteria > other Gammaproteobacteria > Thiorhodovibrio)
The steps and any description are KEGG's general ones. This genome's genes are matched to them by orthology.
Only part of this genome's gene assignments is listed here.
Class: Pathway map

[Pentose phosphate pathway (Pentose phosphate cycle) (module M00004, complete in this genome)]
1. beta-D-Glucose 6-phosphate <=> D-Glucono-1,5-lactone 6-phosphate. beta-D-Glucose 6-phosphate + NADP+ <=> D-Glucono-1,5-lactone 6-phosphate + NADPH + H+ (R02736, EC 1.1.1.363, 1.1.1.49). Catalysed by glucose-6-phosphate 1-dehydrogenase: zwf_1 (Thiofri_02982), zwf_2 (Thiofri_04423). Alternatively: beta-D-Glucose 6-phosphate + NAD+ <=> D-Glucono-1,5-lactone 6-phosphate + NADH + H+ (R10907, EC 1.1.1.363). Catalysed by glucose-6-phosphate 1-dehydrogenase: zwf_1, zwf_2.
2. D-Glucono-1,5-lactone 6-phosphate <=> 6-Phospho-D-gluconate. D-Glucono-1,5-lactone 6-phosphate + H2O <=> 6-Phospho-D-gluconate (R02035, EC 3.1.1.31). Catalysed by 6-phosphogluconolactonase: pgl (Thiofri_04120).
3. 6-Phospho-D-gluconate <=> D-Ribulose 5-phosphate. 6-Phospho-D-gluconate + NADP+ <=> D-Ribulose 5-phosphate + CO2 + NADPH + H+ (R01528, EC 1.1.1.44). Catalysed by 6-phosphogluconate dehydrogenase: gndA (Thiofri_02981). Alternatively: 6-Phospho-D-gluconate + NAD+ <=> D-Ribulose 5-phosphate + CO2 + NADH + H+ (R10221, EC 1.1.1.343). Catalysed by 6-phosphogluconate dehydrogenase: gndA.
4. D-Ribulose 5-phosphate <=> D-Xylulose 5-phosphate (R01529, EC 5.1.3.1). Catalysed by ribulose-phosphate 3-epimerase: rpe (Thiofri_03927).
5. From the product of step 3: D-Ribulose 5-phosphate <=> D-Ribose 5-phosphate. D-Ribose 5-phosphate <=> D-Ribulose 5-phosphate (R01056, EC 5.3.1.6). Catalysed by ribose 5-phosphate isomerase A: rpiA (Thiofri_04351).
6. D-Ribose 5-phosphate + D-Xylulose 5-phosphate <=> Sedoheptulose 7-phosphate + D-Glyceraldehyde 3-phosphate. Sedoheptulose 7-phosphate + D-Glyceraldehyde 3-phosphate <=> D-Ribose 5-phosphate + D-Xylulose 5-phosphate (R01641, EC 2.2.1.1). Catalysed by transketolase: tktA (Thiofri_04207).
7. Sedoheptulose 7-phosphate + D-Glyceraldehyde 3-phosphate <=> D-Erythrose 4-phosphate + D-Fructose 6-phosphate (R08575, EC 2.2.1.2). Catalysed by transaldolase: talA (Thiofri_02551).
8. D-Erythrose 4-phosphate + D-Xylulose 5-phosphate <=> D-Fructose 6-phosphate + D-Glyceraldehyde 3-phosphate. D-Fructose 6-phosphate + D-Glyceraldehyde 3-phosphate <=> D-Erythrose 4-phosphate + D-Xylulose 5-phosphate (R01067, EC 2.2.1.1). Catalysed by transketolase: tktA.
9. D-Fructose 6-phosphate <=> alpha-D-Glucose 6-phosphate. alpha-D-Glucose 6-phosphate <=> D-Fructose 6-phosphate (R13199, EC 5.3.1.9). Catalysed by glucose-6-phosphate isomerase: pgi (Thiofri_04424).
10. alpha-D-Glucose 6-phosphate <=> beta-D-Glucose 6-phosphate (R02739, EC 5.3.1.9). Catalysed by glucose-6-phosphate isomerase: pgi.

[Dissimilatory sulfate reduction, sulfate => H2S (module M00596, complete in this genome)]
1. Sulfate <=> Adenylyl sulfate. ATP + Sulfate <=> Diphosphate + Adenylyl sulfate (R00529, EC 2.7.7.4). Catalysed by sulfate adenylyltransferase: sat (Thiofri_03810).
2. Adenylyl sulfate <=> Sulfite. AMP + Sulfite + FAD <=> Adenylyl sulfate + FADH2 (R08553, EC 1.8.99.2). Catalysed by adenylylsulfate reductase, subunit A: aprA (Thiofri_03807); adenylylsulfate reductase, subunit B: aprB (Thiofri_03808).
3. Sulfite <=> Protein-trisulfide. Protein-trisulfide + NAD+ + 3 H2O <=> Protein dithiol + Sulfite + NADH + H+ (R00861, EC 1.8.1.22). Catalysed by dissimilatory sulfite reductase alpha subunit: dsrA (Thiofri_03979); dissimilatory sulfite reductase beta subunit: dsrB (Thiofri_03978); dissimilatory sulfite reductase flavoprotein subunit: dsrK (Thiofri_03971).
4. Protein-trisulfide <=> Hydrogen sulfide. Hydrogen sulfide + Protein dithiol + 2 p-Benzoquinone <=> Protein-trisulfide + 2 Hydroquinone (R13227, EC 1.8.5.10). Catalysed by [DsrC]-trisulfide reductase subunit M: narI (Thiofri_03973); [DsrC]-trisulfide reductase subunit K: dsrM (Thiofri_03972); [DsrC]-trisulfide reductase subunit O: dsrJ (Thiofri_03969); [DsrC]-trisulfide reductase subunit P: dsrO (Thiofri_03968).

[Phosphate acetyltransferase-acetate kinase pathway, acetyl-CoA => acetate (module M00579, complete in this genome)]
1. Acetyl-CoA <=> Acetyl phosphate. Acetyl-CoA + Orthophosphate <=> CoA + Acetyl phosphate (R00230, EC 2.3.1.8). Catalysed by phosphate acetyltransferase: pta (Thiofri_02257).
2. Acetyl phosphate <=> Acetate. ATP + Acetate <=> ADP + Acetyl phosphate (R00315, EC 2.7.2.1). Catalysed by acetate kinase: ackA (Thiofri_02256).

[CAM (Crassulacean acid metabolism), light (module M00169, complete in this genome)]
1. (S)-Malate <=> Pyruvate + CO2. (S)-Malate + NADP+ <=> Pyruvate + CO2 + NADPH + H+ (R00216, EC 1.1.1.40). Catalysed by malate dehydrogenase (oxaloacetate-decarboxylating)(NADP+): maeB (Thiofri_04337), maeA (Thiofri_04884).
2. Pyruvate <=> Phosphoenolpyruvate. ATP + Pyruvate + Orthophosphate <=> AMP + Phosphoenolpyruvate + Diphosphate (R00206, EC 2.7.9.1). Catalysed by pyruvate, orthophosphate dikinase: ppdK (Thiofri_02310).

[Reductive citrate cycle (Arnon-Buchanan cycle) (module M00173, partly present)]
1. Acetyl-CoA <=> Pyruvate. 2 Reduced ferredoxin + Acetyl-CoA + CO2 + 2 H+ <=> 2 Oxidized ferredoxin + Pyruvate + CoA (R01196, EC 1.2.7.1, 1.2.7.11). Catalysed by 2-oxoglutarate/2-oxoacid ferredoxin oxidoreductase subunit alpha: korA (Thiofri_04292); 2-oxoglutarate/2-oxoacid ferredoxin oxidoreductase subunit beta: korB (Thiofri_04293); pyruvate-ferredoxin/flavodoxin oxidoreductase: nifJ (Thiofri_01572). Alternatively: Pyruvate + CoA + Oxidized flavodoxin <=> Acetyl-CoA + CO2 + Reduced flavodoxin (R10866, EC 1.2.8.1). Catalysed by pyruvate-ferredoxin/flavodoxin oxidoreductase: nifJ.
2. Pyruvate <=> Phosphoenolpyruvate. ATP + Pyruvate + H2O <=> AMP + Phosphoenolpyruvate + Orthophosphate (R00199, EC 2.7.9.2). Catalysed by pyruvate, water dikinase: ppsA (Thiofri_04696). Alternatively: Reaction R00206 (ppdK), as in step 2 of module M00169.
3. Phosphoenolpyruvate <=> Oxaloacetate. Orthophosphate + Oxaloacetate <=> H2O + Phosphoenolpyruvate + CO2 (R00345, EC 4.1.1.31). Catalysed by phosphoenolpyruvate carboxylase: ppc (Thiofri_01788).
4. Oxaloacetate <=> (S)-Malate. Reaction R00342.
5. (S)-Malate <=> Fumarate. (S)-Malate <=> Fumarate + H2O (R01082, EC 4.2.1.2). Catalysed by fumarate hydratase, class I: fumA (Thiofri_01973); fumarate hydratase, class II: fumC (Thiofri_04885).
6. Fumarate <=> Succinate. Quinone + Succinate <=> Hydroquinone + Fumarate (R02164, EC 1.3.5.1). Catalysed by succinate dehydrogenase flavoprotein subunit: frdA (Thiofri_02434), sdhA (Thiofri_03072); succinate dehydrogenase iron-sulfur subunit: frdB (Thiofri_02433), sdhB (Thiofri_03073); succinate dehydrogenase cytochrome b subunit: sdhC_1 (Thiofri_02435), sdhC_2 (Thiofri_03070); succinate dehydrogenase membrane anchor subunit: sdhD (Thiofri_03071).
7. Succinate <=> Succinyl-CoA. ATP + Succinate + CoA <=> ADP + Orthophosphate + Succinyl-CoA (R00405, EC 6.2.1.5). Catalysed by succinyl-CoA synthetase alpha subunit: sucD (Thiofri_04775); succinyl-CoA synthetase beta subunit: sucC (Thiofri_04776).
8. Succinyl-CoA <=> 2-Oxoglutarate. 2 Reduced ferredoxin + Succinyl-CoA + CO2 + 2 H+ <=> 2 Oxidized ferredoxin + 2-Oxoglutarate + CoA (R01197, EC 1.2.7.11, 1.2.7.3). Catalysed by 2-oxoglutarate/2-oxoacid ferredoxin oxidoreductase subunit alpha: korA; 2-oxoglutarate/2-oxoacid ferredoxin oxidoreductase subunit beta: korB.
9. 2-Oxoglutarate <=> Isocitrate. Isocitrate + NADP+ <=> 2-Oxoglutarate + CO2 + NADPH + H+ (R00267, EC 1.1.1.42). Catalysed by isocitrate dehydrogenase: icd (Thiofri_01855).
10. Isocitrate <=> cis-Aconitate. Isocitrate <=> cis-Aconitate + H2O (R01900, EC 4.2.1.3). Catalysed by aconitate hydratase A / 2-methylisocitrate dehydratase: acn (Thiofri_04001).
11. cis-Aconitate <=> Citrate. Citrate <=> cis-Aconitate + H2O (R01325, EC 4.2.1.3). Catalysed by aconitate hydratase A / 2-methylisocitrate dehydratase: acn.
12. Citrate <=> (3S)-Citryl-CoA. Reaction R01322.
13. (3S)-Citryl-CoA <=> Oxaloacetate + Acetyl-CoA. Reaction R00354.

[Reductive pentose phosphate cycle (Calvin cycle) (module M00165, partly present)]
1. CO2 + D-Ribulose 1,5-bisphosphate <=> 3-Phospho-D-glycerate. D-Ribulose 1,5-bisphosphate + CO2 + H2O <=> 2 3-Phospho-D-glycerate (R00024, EC 4.1.1.39). Catalysed by ribulose-bisphosphate carboxylase large chain: rlp2 (Thiofri_00013), cbbL2 (Thiofri_03064), cbbM (Thiofri_04982); ribulose-bisphosphate carboxylase small chain: cbbS (Thiofri_03063).
2. 3-Phospho-D-glycerate <=> 3-Phospho-D-glyceroyl phosphate. ATP + 3-Phospho-D-glycerate <=> ADP + 3-Phospho-D-glyceroyl phosphate (R01512, EC 2.7.2.3). Catalysed by phosphoglycerate kinase: pgk (Thiofri_04204).
3. 3-Phospho-D-glyceroyl phosphate <=> D-Glyceraldehyde 3-phosphate. D-Glyceraldehyde 3-phosphate + Orthophosphate + NAD+ <=> 3-Phospho-D-glyceroyl phosphate + NADH + H+ (R01061, EC 1.2.1.12). Catalysed by glyceraldehyde 3-phosphate dehydrogenase (phosphorylating): gapA (Thiofri_04206).
4. D-Glyceraldehyde 3-phosphate <=> Glycerone phosphate (R01015, EC 5.3.1.1). Catalysed by triosephosphate isomerase (TIM): tpiA (Thiofri_03015).
5. D-Glyceraldehyde 3-phosphate + Glycerone phosphate <=> D-Fructose 1,6-bisphosphate. D-Fructose 1,6-bisphosphate <=> Glycerone phosphate + D-Glyceraldehyde 3-phosphate (R01068, EC 4.1.2.13). Catalysed by fructose-bisphosphate aldolase, class II: fbaA (Thiofri_04202).
6. D-Fructose 1,6-bisphosphate <=> D-Fructose 6-phosphate. D-Fructose 1,6-bisphosphate + H2O <=> D-Fructose 6-phosphate + Orthophosphate (R00762, EC 3.1.3.11). Catalysed by fructose-1,6-bisphosphatase I: fbp (Thiofri_03755).
7. D-Fructose 6-phosphate + D-Glyceraldehyde 3-phosphate <=> D-Erythrose 4-phosphate + D-Xylulose 5-phosphate. Reaction R01067 (tktA), as in step 8 of module M00004.
8. D-Erythrose 4-phosphate + Glycerone phosphate <=> Sedoheptulose 1,7-bisphosphate. Sedoheptulose 1,7-bisphosphate <=> Glycerone phosphate + D-Erythrose 4-phosphate (R01829, EC 4.1.2.13). Catalysed by fructose-bisphosphate aldolase, class II: fbaA.
9. From the product of step 7: D-Erythrose 4-phosphate + D-Fructose 6-phosphate <=> Sedoheptulose 7-phosphate + D-Glyceraldehyde 3-phosphate. Reaction R08575 (talA), as in step 7 of module M00004.
10. From the product of step 8: Sedoheptulose 1,7-bisphosphate <=> Sedoheptulose 7-phosphate. Reaction R01845.
11. Sedoheptulose 7-phosphate + D-Glyceraldehyde 3-phosphate <=> D-Ribose 5-phosphate + D-Xylulose 5-phosphate. Reaction R01641 (tktA), as in step 6 of module M00004.
12. D-Ribose 5-phosphate <=> D-Ribulose 5-phosphate. Reaction R01056 (rpiA), as in step 5 of module M00004.
13. From the product of step 11: D-Xylulose 5-phosphate <=> D-Ribulose 5-phosphate. Reaction R01529 (rpe), as in step 4 of module M00004.
14. D-Ribulose 5-phosphate <=> D-Ribulose 1,5-bisphosphate. Reaction R01523.

[Further reactions]
- Acetyl-CoA <=> Malonyl-CoA. ATP + Acetyl-CoA + HCO3- <=> ADP + Orthophosphate + Malonyl-CoA (R00742, EC 6.4.1.2). Catalysed by acetyl-CoA carboxylase, biotin carboxylase subunit: accC (Thiofri_03602); acetyl-CoA carboxylase carboxyl transferase subunit alpha: accA (Thiofri_01789); acetyl-CoA carboxylase carboxyl transferase subunit beta: accD (Thiofri_02412); acetyl-CoA carboxylase biotin carboxyl carrier protein: accB (Thiofri_03601).
- Propenoyl-CoA <=> Propanoyl-CoA. Propanoyl-CoA + NADP+ <=> Propenoyl-CoA + NADPH + H+ (R00919, EC 1.3.1.-). Catalysed by acrylyl-CoA reductase (NADPH): acuI (Thiofri_00837).
- 4-Hydroxy-2-oxopentanoate <=> Pyruvate + Acetaldehyde. Acetaldehyde + Pyruvate <=> 4-Hydroxy-2-oxopentanoate (R00750, EC 4.1.3.39). Catalysed by 4-hydroxy 2-oxovalerate aldolase: Thiofri_04130.
- Oxaloacetate + Acetyl-CoA <=> Citrate. Citrate + CoA <=> Acetyl-CoA + H2O + Oxaloacetate (R00351, EC 2.3.3.1, 2.3.3.5). Catalysed by citrate synthase: gltA2 (Thiofri_01653), gltA (Thiofri_02691); 2-methylcitrate synthase: prpC (Thiofri_04766).
- Isocitrate <=> Oxalosuccinate. Isocitrate + NADP+ <=> Oxalosuccinate + NADPH + H+ (R01899, EC 1.1.1.42). Catalysed by isocitrate dehydrogenase: icd.
- Oxalosuccinate <=> 2-Oxoglutarate. Oxalosuccinate <=> 2-Oxoglutarate + CO2 (R00268, EC 1.1.1.42). Catalysed by isocitrate dehydrogenase: icd.
- 2-Oxoglutarate <=> L-Glutamate. L-Glutamate + NADP+ + H2O <=> 2-Oxoglutarate + Ammonia + NADPH + H+ (R00248, EC 1.4.1.13, 1.4.1.3). Catalysed by glutamate dehydrogenase (NAD(P)+): gdhA (Thiofri_01487); glutamate synthase (NADPH) small chain: gltD (Thiofri_04700).
- 5-Oxopentanoate <=> Glutarate. 5-Oxopentanoate + NAD+ + H2O <=> Glutarate + NADH + H+ (R02401, EC 1.2.1.20). Catalysed by succinate-semialdehyde dehydrogenase / glutarate-semialdehyde dehydrogenase: sad (Thiofri_03238).
- Glycine <=> L-Serine. 5,10-Methylenetetrahydrofolate + Glycine + H2O <=> Tetrahydrofolate + L-Serine (R00945, EC 2.1.2.1). Catalysed by glycine hydroxymethyltransferase: glyA2 (Thiofri_02439).
- Hydroxypyruvate <=> D-Glycerate. D-Glycerate + NAD+ <=> Hydroxypyruvate + NADH + H+ (R01388, EC 1.1.1.29). Catalysed by glycerate dehydrogenase: Thiofri_03085.
- 2-Phospho-D-glycerate <=> Phosphoenolpyruvate. 2-Phospho-D-glycerate <=> Phosphoenolpyruvate + H2O (R00658, EC 4.2.1.11). Catalysed by enolase 1/2/3: eno (Thiofri_01938).
- trans-Cinnamate <=> cis-3-(3-Carboxyethenyl)-3,5-cyclohexadiene-1,2-diol. trans-Cinnamate + Oxygen + NADH + H+ <=> cis-3-(3-Carboxyethenyl)-3,5-cyclohexadiene-1,2-diol + NAD+ (R06783, EC 1.14.12.19). Catalysed by 3-phenylpropionate/trans-cinnamate dioxygenase ferredoxin component: carAc (Thiofri_00741).
- Phenylacetic acid <=> Phenylacetyl-CoA. ATP + Phenylacetic acid + CoA <=> AMP + Diphosphate + Phenylacetyl-CoA (R02539, EC 6.2.1.30). Catalysed by phenylacetate-CoA ligase: Thiofri_02805.
- Acetate <=> Acetyl-CoA. ATP + Acetate + CoA <=> AMP + Diphosphate + Acetyl-CoA (R00235, EC 6.2.1.1). Catalysed by acetyl-CoA synthetase: acsA_2 (Thiofri_03923).
- 10-Formyltetrahydrofolate <=> 5,10-Methenyltetrahydrofolate. 5,10-Methenyltetrahydrofolate + H2O <=> 10-Formyltetrahydrofolate + H+ (R01655, EC 3.5.4.9). Catalysed by methylenetetrahydrofolate dehydrogenase (NADP+) / methenyltetrahydrofolate cyclohydrolase: folD (Thiofri_02694).
- 5,10-Methenyltetrahydrofolate <=> 5,10-Methylenetetrahydrofolate. 5,10-Methylenetetrahydrofolate + NADP+ <=> 5,10-Methenyltetrahydrofolate + NADPH (R01220, EC 1.5.1.5). Catalysed by methylenetetrahydrofolate dehydrogenase (NADP+) / methenyltetrahydrofolate cyclohydrolase: folD.
- 5,10-Methylenetetrahydrofolate <=> 5-Methyltetrahydrofolate. 5-Methyltetrahydrofolate + NAD+ <=> 5,10-Methylenetetrahydrofolate + NADH + H+ (R07168, EC 1.5.1.54). Catalysed by methylenetetrahydrofolate reductase (NADH): metF (Thiofri_04212).
- L-Aspartate <=> 4-Phospho-L-aspartate. ATP + L-Aspartate <=> ADP + 4-Phospho-L-aspartate (R00480, EC 2.7.2.4). Catalysed by aspartate kinase: lysC (Thiofri_03558).
- 4-Phospho-L-aspartate <=> L-Aspartate 4-semialdehyde. L-Aspartate 4-semialdehyde + Orthophosphate + NADP+ <=> 4-Phospho-L-aspartate + NADPH + H+ (R02291, EC 1.2.1.11). Catalysed by aspartate-semialdehyde dehydrogenase: asd (Thiofri_02406).
- D-Fructose 6-phosphate <=> D-Fructose 1,6-bisphosphate. ATP + D-Fructose 6-phosphate <=> ADP + D-Fructose 1,6-bisphosphate (R00756, EC 2.7.1.11). Catalysed by ATP-dependent phosphofructokinase / diphosphate-dependent phosphofructokinase: pfp (Thiofri_04439).
- Nitrite <=> Ammonia. Ammonia + 2 H2O + 6 Ferricytochrome c <=> Nitrite + 6 Ferrocytochrome c + 6 H+ (R05712, EC 1.7.2.2). Catalysed by nitrite reductase (cytochrome c-552): nrfA (Thiofri_01322).
- Thiosulfate <=> Sulfate. Thiosulfate + 5 H2O + 8 Ferricytochrome c <=> 2 Sulfate + 8 Ferrocytochrome c + 10 H+ (R10151). Catalysed by sulfur-oxidizing protein SoxY: Thiofri_04248; sulfur-oxidizing protein SoxZ: soxZ (Thiofri_04249).
- Hydrogen sulfide <=> Sulfur. Hydrogen sulfide + 2 Ferricytochrome c <=> Sulfur + 2 Ferrocytochrome c + 2 H+ (R09499, EC 1.8.2.3). Catalysed by sulfide dehydrogenase [flavocytochrome c] flavoprotein chain: fccB_1 (Thiofri_00955), fccB_2 (Thiofri_04639); cytochrome subunit of sulfide dehydrogenase: fccA (Thiofri_04640).
- 2-Methylcitrate <=> (Z)-But-2-ene-1,2,3-tricarboxylate. 2-Methylcitrate <=> (Z)-But-2-ene-1,2,3-tricarboxylate + H2O (R04424, EC 4.2.1.79). Catalysed by 2-methylcitrate dehydratase: prpD (Thiofri_04765).
- (Z)-But-2-ene-1,2,3-tricarboxylate <=> (2S,3R)-3-Hydroxybutane-1,2,3-tricarboxylate. (2S,3R)-3-Hydroxybutane-1,2,3-tricarboxylate <=> (Z)-But-2-ene-1,2,3-tricarboxylate + H2O (R04425, EC 4.2.1.99). Catalysed by aconitate hydratase A / 2-methylisocitrate dehydratase: acn.
- Acetylene <=> Ethylene. Acetylene + Reduced ferredoxin + 2 H+ + ATP + H2O <=> Ethylene + Oxidized ferredoxin + ADP + Orthophosphate (R05496, EC 1.18.6.1). Catalysed by nitrogenase molybdenum-iron protein alpha chain: nifD_1 (Thiofri_01039); nitrogenase iron protein NifH: nifH1_2 (Thiofri_01038); nitrogenase molybdenum-iron protein beta chain: nifK (Thiofri_01040).
- Glycolate <=> Glyoxylate. Glycolate + Oxygen <=> Glyoxylate + Hydrogen peroxide (R00475, EC 1.1.3.15). Catalysed by glycolate dehydrogenase iron-sulfur subunit: lutA_1 (Thiofri_01341).
- Glycolate <=> Glyoxylate. Glycolate + Acceptor <=> Glyoxylate + Reduced acceptor (R00476, EC 1.1.99.14). Catalysed by glycolate dehydrogenase iron-sulfur subunit: lutA_1.
- Glycolate <=> Glyoxylate. Glycolate + NAD+ <=> Glyoxylate + NADH + H+ (R00717, EC 1.1.1.29). Catalysed by glycerate dehydrogenase: Thiofri_03085.
- Pyruvate <=> Phosphoenolpyruvate. ATP + Pyruvate <=> ADP + Phosphoenolpyruvate (R00200, EC 2.7.1.40). Catalysed by pyruvate kinase: pyk (Thiofri_03788), pykA (Thiofri_04203).
- Pyruvate <=> Acetyl-CoA. Pyruvate + CoA + NAD+ <=> Acetyl-CoA + CO2 + NADH + H+ (R00209, EC 1.2.1.104). Catalysed by pyruvate dehydrogenase E1 component: aceE (Thiofri_01295); dihydrolipoyl dehydrogenase: lpdA (Thiofri_01291); pyruvate dehydrogenase E2 component (dihydrolipoyllysine-residue acetyltransferase): aceF (Thiofri_01294).
- Succinate semialdehyde <=> Succinate. Succinate semialdehyde + NAD+ + H2O <=> Succinate + NADH + H+ (R00713, EC 1.2.1.16). Catalysed by succinate-semialdehyde dehydrogenase / glutarate-semialdehyde dehydrogenase: sad.
- Succinate semialdehyde <=> Succinate. Succinate semialdehyde + NADP+ + H2O <=> Succinate + NADPH + H+ (R00714, EC 1.2.1.16, 1.2.1.79). Catalysed by succinate-semialdehyde dehydrogenase / glutarate-semialdehyde dehydrogenase: sad.
- Oxaloacetate <=> Phosphoenolpyruvate. GTP + Oxaloacetate <=> GDP + Phosphoenolpyruvate + CO2 (R00431, EC 4.1.1.32). Catalysed by phosphoenolpyruvate carboxykinase (GTP): pckG (Thiofri_04407).
- Oxaloacetate <=> Phosphoenolpyruvate. ITP + Oxaloacetate <=> IDP + Phosphoenolpyruvate + CO2 (R00726, EC 4.1.1.32). Catalysed by phosphoenolpyruvate carboxykinase (GTP): pckG.
- L-Glutamate <=> L-Glutamine. 2 L-Glutamate + 2 Oxidized ferredoxin <=> L-Glutamine + 2-Oxoglutarate + 2 Reduced ferredoxin + 2 H+ (R00021, EC 1.4.7.1). Catalysed by glutamate synthase (ferredoxin): gltB (Thiofri_04701).
- L-Glutamate <=> L-Glutamine. 2 L-Glutamate + NADP+ <=> L-Glutamine + 2-Oxoglutarate + NADPH + H+ (R00114, EC 1.4.1.13). Catalysed by glutamate synthase (NADPH) small chain: gltD.
- L-Glutamate <=> 2-Oxoglutarate. L-Glutamate + NAD+ + H2O <=> 2-Oxoglutarate + Ammonia + NADH + H+ (R00243, EC 1.4.1.3). Catalysed by glutamate dehydrogenase (NAD(P)+): gdhA.
- 2-Oxoglutarate <=> Succinyl-CoA. 2-Oxoglutarate + CoA + NAD+ <=> Succinyl-CoA + CO2 + NADH + H+ (R08549, EC 1.2.1.105). Catalysed by 2-oxoglutarate dehydrogenase E1 component: sucA (Thiofri_01586); dihydrolipoyl dehydrogenase: lpdA; 2-oxoglutarate dehydrogenase E2 component (dihydrolipoamide succinyltransferase): sucB (Thiofri_01585).
- L-Glutamate <=> 4-Aminobutanoate. L-Glutamate <=> 4-Aminobutanoate + CO2 (R00261, EC 4.1.1.15). Catalysed by glutamate decarboxylase: gadB (Thiofri_02960).
- L-Glutamate <=> L-Glutamyl-tRNA(Glu). tRNA(Glu) + L-Glutamate + ATP <=> L-Glutamyl-tRNA(Glu) + Diphosphate + AMP (R05578, EC 6.1.1.17). Catalysed by glutamyl-tRNA synthetase: gltX (Thiofri_01057).
- L-Glutamyl-tRNA(Glu) <=> (S)-4-Amino-5-oxopentanoate. L-Glutamyl-tRNA(Glu) + NADPH + H+ <=> (S)-4-Amino-5-oxopentanoate + tRNA(Glu) + NADP+ (R04109, EC 1.2.1.70). Catalysed by glutamyl-tRNA reductase: hemA (Thiofri_01802).
- (S)-4-Amino-5-oxopentanoate <=> 5-Aminolevulinate. 5-Aminolevulinate <=> (S)-4-Amino-5-oxopentanoate (R02272, EC 5.4.3.8). Catalysed by glutamate-1-semialdehyde 2,1-aminomutase: hemL (Thiofri_01416).
- 5-Aminolevulinate <=> Porphobilinogen. 2 5-Aminolevulinate <=> Porphobilinogen + 2 H2O (R00036, EC 4.2.1.24). Catalysed by porphobilinogen synthase: hemB (Thiofri_02075).
- Porphobilinogen <=> Hydroxymethylbilane. 4 Porphobilinogen + H2O <=> Hydroxymethylbilane + 4 Ammonia (R00084, EC 2.5.1.61). Catalysed by hydroxymethylbilane synthase: hemC (Thiofri_01579).
- Hydroxymethylbilane <=> Uroporphyrinogen III. Hydroxymethylbilane <=> Uroporphyrinogen III + H2O (R03165, EC 4.2.1.75). Catalysed by uroporphyrinogen-III synthase: hemD_1 (Thiofri_01578), hemD_2 (Thiofri_02091), hemD_3 (Thiofri_03316).
- Uroporphyrinogen III <=> Precorrin 2. 2 S-Adenosyl-L-methionine + Uroporphyrinogen III <=> 2 S-Adenosyl-L-homocysteine + Precorrin 2 (R03194, EC 2.1.1.107). Catalysed by uroporphyrin-III C-methyltransferase / precorrin-2 dehydrogenase / sirohydrochlorin ferrochelatase: cysG (Thiofri_03752).
- Precorrin 2 <=> Sirohydrochlorin. Precorrin 2 + NAD+ <=> Sirohydrochlorin + NADH + H+ (R03947, EC 1.3.1.76). Catalysed by uroporphyrin-III C-methyltransferase / precorrin-2 dehydrogenase / sirohydrochlorin ferrochelatase: cysG.
- 3-Phospho-D-glycerate <=> 3-Phosphonooxypyruvate. 3-Phospho-D-glycerate + NAD+ <=> 3-Phosphonooxypyruvate + NADH + H+ (R01513, EC 1.1.1.95). Catalysed by D-3-phosphoglycerate dehydrogenase / 2-oxoglutarate reductase: serA (Thiofri_02514), yoaD (Thiofri_04835).
- D-Fructose 6-phosphate <=> D-Erythrose 4-phosphate. D-Fructose 6-phosphate + Orthophosphate <=> Acetyl phosphate + D-Erythrose 4-phosphate + H2O (R00761, EC 4.1.2.22). Catalysed by xylulose-5-phosphate/fructose-6-phosphate phosphoketolase: xpkA_1 (Thiofri_01636), xpkA_2 (Thiofri_02580).
- D-Fructose 6-phosphate <=> D-Fructose 1,6-bisphosphate. Diphosphate + D-Fructose 6-phosphate <=> Orthophosphate + D-Fructose 1,6-bisphosphate (R00764, EC 2.7.1.90). Catalysed by ATP-dependent phosphofructokinase / diphosphate-dependent phosphofructokinase: pfp.
- D-Ribose 5-phosphate <=> 5-Phospho-alpha-D-ribose 1-diphosphate. ATP + D-Ribose 5-phosphate <=> AMP + 5-Phospho-alpha-D-ribose 1-diphosphate (R01049, EC 2.7.6.1). Catalysed by ribose-phosphate pyrophosphokinase: prs (Thiofri_01806).
- Glutaconyl-1-CoA <=> Crotonoyl-CoA. Glutaconyl-1-CoA <=> Crotonoyl-CoA + CO2 (R03028, EC 1.3.8.6, 7.2.4.5). Catalysed by carboxybiotin decarboxylase: gcdB (Thiofri_00821).
- D-Lysine <=> 6-Amino-2-oxohexanoate. D-Lysine + 2-Oxo acid <=> 6-Amino-2-oxohexanoate + D-Amino acid (R02851, EC 2.6.1.21). Catalysed by D-alanine transaminase: dat (Thiofri_00380).
- L-Serine <=> O-Acetyl-L-serine. L-Serine + Acetyl-CoA <=> O-Acetyl-L-serine + CoA (R00586, EC 2.3.1.30). Catalysed by serine O-acetyltransferase: cysE (Thiofri_04252).
- L-Serine <=> 5,10-Methylenetetrahydromethanopterin. L-Serine + 5,6,7,8-Tetrahydromethanopterin <=> 5,10-Methylenetetrahydromethanopterin + Glycine + H2O (R09099, EC 2.1.2.1). Catalysed by glycine hydroxymethyltransferase: glyA2.
- 2-Phospho-D-glycerate <=> 3-Phospho-D-glycerate (R01518, EC 5.4.2.12). Catalysed by 2,3-bisphosphoglycerate-independent phosphoglycerate mutase: gpmI (Thiofri_01263).
- alpha-D-Glucose 6-phosphate <=> beta-D-Fructose 6-phosphate (R02740, EC 5.3.1.9). Catalysed by glucose-6-phosphate isomerase: pgi.
- (2R,3S)-2,3-Dimethylmalate <=> Pyruvate. (2R,3S)-2,3-Dimethylmalate <=> Propanoate + Pyruvate (R01355, EC 4.1.3.32). Catalysed by 2,3-dimethylmalate lyase: dml (Thiofri_03440).
- D-Gluconic acid <=> 2-Keto-D-gluconic acid. D-Gluconic acid + FAD <=> 2-Keto-D-gluconic acid + FADH2 (R01741, EC 1.1.99.3). Catalysed by gluconate 2-dehydrogenase gamma chain: Thiofri_03587.
- L-Aspartate 4-semialdehyde <=> (2S,4S)-4-Hydroxy-2,3,4,5-tetrahydrodipicolinate. L-Aspartate 4-semialdehyde + Pyruvate <=> (2S,4S)-4-Hydroxy-2,3,4,5-tetrahydrodipicolinate + H2O (R10147, EC 4.3.3.7). Catalysed by 4-hydroxy-tetrahydrodipicolinate synthase: dapA (Thiofri_03914).
- Urea <=> HCO3- + Ammonia. Urea + 2 H2O <=> HCO3- + 2 Ammonia (R13420, EC 3.5.1.5). Catalysed by urease subunit alpha: ureC (Thiofri_01308); urease subunit beta: ureB (Thiofri_01307); urease subunit gamma: ureA (Thiofri_01306).
- Ammonia <=> L-Glutamine. ATP + L-Glutamate + Ammonia <=> ADP + Orthophosphate + L-Glutamine (R00253, EC 6.3.1.2). Catalysed by glutamine synthetase: glnA (Thiofri_04606).
- Sulfite <=> Sulfate. Sulfite + Quinone + H2O <=> Sulfate + Hydroquinone (R11487, EC 1.8.5.6). Catalysed by sulfite dehydrogenase (quinone) subunit SoeA: soeA (Thiofri_03816); sulfite dehydrogenase (quinone) subunit SoeB: soeB (Thiofri_03815); sulfite dehydrogenase (quinone) subunit SoeC: soeC (Thiofri_03814).
- O-Succinyl-L-homoserine + Hydrogen sulfide <=> L-Homocysteine + Succinate (R01288, EC 2.5.1.-). Catalysed by O-succinylhomoserine sulfhydrylase: metZ (Thiofri_02417).
- Hydrogen sulfide <=> Polysulfide. n Hydrogen sulfide + n Quinone <=> Polysulfide + n Hydroquinone (R10152, EC 1.8.5.4). Catalysed by sulfide:quinone oxidoreductase: sqrD (Thiofri_01966), sqrF (Thiofri_02206).
- Nitrogen <=> Ammonia. 16 ATP + Nitrogen + 8 Reduced ferredoxin + 8 H+ + 16 H2O <=> 16 Orthophosphate + 16 ADP + 8 Oxidized ferredoxin + 2 Ammonia + Hydrogen (R05185, EC 1.18.6.1). Catalysed by nitrogenase molybdenum-iron protein alpha chain: nifD_1; nitrogenase iron protein NifH: nifH1_2; nitrogenase molybdenum-iron protein beta chain: nifK.
- Thiosulfate <=> Sulfite. Thiosulfate + Cyanide ion <=> Sulfite + Thiocyanate (R01931, EC 2.8.1.1). Catalysed by thiosulfate/3-mercaptopyruvate sulfurtransferase: sseA (Thiofri_01914).
- D-Glucose 1-phosphate <=> UDP-glucose. UTP + D-Glucose 1-phosphate <=> Diphosphate + UDP-glucose (R00289, EC 2.7.7.9). Catalysed by UTP--glucose-1-phosphate uridylyltransferase: gtaB (Thiofri_03771).
- UDP-glucose <=> UDP-glucuronate. UDP-glucose + H2O + 2 NAD+ <=> UDP-glucuronate + 2 NADH + 2 H+ (R00286, EC 1.1.1.22). Catalysed by UDPglucose 6-dehydrogenase: ywqF (Thiofri_01810).
- Trithionate <=> HSO3-. Trithionate + HO- + NAD+ + 2 H2O <=> 3 HSO3- + NADH + H+ (R00295, EC 1.8.1.22). Catalysed by dissimilatory sulfite reductase alpha subunit: dsrA; dissimilatory sulfite reductase beta subunit: dsrB; dissimilatory sulfite reductase flavoprotein subunit: dsrK.
- O-Phospho-L-serine <=> L-Serine. O-Phospho-L-serine + H2O <=> L-Serine + Orthophosphate (R00582, EC 3.1.3.3). Catalysed by phosphoserine phosphatase: serB_1 (Thiofri_03561).
- D-Fructose 1-phosphate <=> Glycerone phosphate. D-Fructose 1-phosphate <=> Glycerone phosphate + D-Glyceraldehyde (R02568, EC 4.1.2.13). Catalysed by fructose-bisphosphate aldolase, class II: fbaA.
- beta-D-Glucose <=> beta-D-Glucose 6-phosphate. ATP + beta-D-Glucose <=> ADP + beta-D-Glucose 6-phosphate (R01600, EC 2.7.1.2). Catalysed by glucokinase: glk (Thiofri_00839).
- alpha-D-Glucose <=> alpha-D-Glucose 6-phosphate. ATP + alpha-D-Glucose <=> ADP + alpha-D-Glucose 6-phosphate (R01786, EC 2.7.1.2). Catalysed by glucokinase: glk.
- D-Glucose 1-phosphate <=> alpha-D-Glucose 6-phosphate (R00959, EC 5.4.2.2). Catalysed by phosphoglucomutase: pgm (Thiofri_04591); phosphomannomutase / phosphoglucomutase: algC (Thiofri_00721).
- Benzoyl phosphate <=> Benzoate. Benzoyl phosphate + H2O <=> Benzoate + Orthophosphate (R01421, EC 3.6.1.7). Catalysed by acylphosphatase: acyP (Thiofri_01242).
- Pyridoxamine <=> Pyridoxal. Pyridoxamine + H2O + Oxygen <=> Pyridoxal + Ammonia + Hydrogen peroxide (R01710, EC 1.4.3.5). Catalysed by pyridoxamine 5'-phosphate oxidase: pdxH (Thiofri_01096).
- Pyridoxine <=> Pyridoxal. Pyridoxine + Oxygen <=> Pyridoxal + Hydrogen peroxide (R01711, EC 1.4.3.5). Catalysed by pyridoxamine 5'-phosphate oxidase: pdxH.
- O-Phospho-L-homoserine <=> L-Threonine. O-Phospho-L-homoserine + H2O <=> L-Threonine + Orthophosphate (R01466, EC 4.2.3.1). Catalysed by threonine synthase: thrC (Thiofri_02773).
- L-Homoserine <=> L-Aspartate 4-semialdehyde. L-Homoserine + NAD+ <=> L-Aspartate 4-semialdehyde + NADH + H+ (R01773, EC 1.1.1.3). Catalysed by homoserine dehydrogenase: hom (Thiofri_02719).
- L-Homoserine <=> L-Aspartate 4-semialdehyde. L-Homoserine + NADP+ <=> L-Aspartate 4-semialdehyde + NADPH + H+ (R01775, EC 1.1.1.3). Catalysed by homoserine dehydrogenase: hom.
- L-Homoserine <=> O-Succinyl-L-homoserine. Succinyl-CoA + L-Homoserine <=> CoA + O-Succinyl-L-homoserine (R01777, EC 2.3.1.46). Catalysed by homoserine O-succinyltransferase/O-acetyltransferase: metA (Thiofri_03616).
- N-Succinyl-LL-2,6-diaminoheptanedioate <=> LL-2,6-Diaminoheptanedioate. N-Succinyl-LL-2,6-diaminoheptanedioate + H2O <=> Succinate + LL-2,6-Diaminoheptanedioate (R02734, EC 3.5.1.18). Catalysed by succinyl-diaminopimelate desuccinylase: dapE (Thiofri_01053).
- LL-2,6-Diaminoheptanedioate <=> meso-2,6-Diaminoheptanedioate (R02735, EC 5.1.1.7). Catalysed by diaminopimelate epimerase: dapF (Thiofri_03886).
- meso-2,6-Diaminoheptanedioate <=> L-Lysine. meso-2,6-Diaminoheptanedioate <=> L-Lysine + CO2 (R00451, EC 4.1.1.20). Catalysed by diaminopimelate decarboxylase: lysA_1 (Thiofri_02159), lysA_2 (Thiofri_03884).
- O-Phospho-L-serine <=> 3-Phosphonooxypyruvate. O-Phospho-L-serine + 2-Oxoglutarate <=> 3-Phosphonooxypyruvate + L-Glutamate (R04173, EC 2.6.1.52). Catalysed by phosphoserine aminotransferase: serC (Thiofri_02513).
- 2,3,4,5-Tetrahydrodipicolinate <=> (2S,4S)-4-Hydroxy-2,3,4,5-tetrahydrodipicolinate. 2,3,4,5-Tetrahydrodipicolinate + NAD+ + H2O <=> (2S,4S)-4-Hydroxy-2,3,4,5-tetrahydrodipicolinate + NADH + H+ (R04198, EC 1.17.1.8). Catalysed by 4-hydroxy-tetrahydrodipicolinate reductase: dapB (Thiofri_03790).
- 2,3,4,5-Tetrahydrodipicolinate <=> (2S,4S)-4-Hydroxy-2,3,4,5-tetrahydrodipicolinate. 2,3,4,5-Tetrahydrodipicolinate + NADP+ + H2O <=> (2S,4S)-4-Hydroxy-2,3,4,5-tetrahydrodipicolinate + NADPH + H+ (R04199, EC 1.17.1.8). Catalysed by 4-hydroxy-tetrahydrodipicolinate reductase: dapB.
- 2,3,4,5-Tetrahydrodipicolinate <=> N-Succinyl-2-L-amino-6-oxoheptanedioate. Succinyl-CoA + 2,3,4,5-Tetrahydrodipicolinate + H2O <=> CoA + N-Succinyl-2-L-amino-6-oxoheptanedioate (R04365, EC 2.3.1.117). Catalysed by 2,3,4,5-tetrahydropyridine-2,6-dicarboxylate N-succinyltransferase: dapD (Thiofri_01054).
- N-Succinyl-LL-2,6-diaminoheptanedioate <=> N-Succinyl-2-L-amino-6-oxoheptanedioate. N-Succinyl-LL-2,6-diaminoheptanedioate + 2-Oxoglutarate <=> N-Succinyl-2-L-amino-6-oxoheptanedioate + L-Glutamate (R04475, EC 2.6.1.17). Catalysed by acetylornithine/N-succinyldiaminopimelate aminotransferase: argD (Thiofri_03690); N-succinyldiaminopimelate aminotransferase: dapL (Thiofri_01055).
- Phenylpropanoate <=> cis-3-(Carboxy-ethyl)-3,5-cyclo-hexadiene-1,2-diol. Phenylpropanoate + Oxygen + NADH + H+ <=> cis-3-(Carboxy-ethyl)-3,5-cyclo-hexadiene-1,2-diol + NAD+ (R06782, EC 1.14.12.19). Catalysed by 3-phenylpropionate/trans-cinnamate dioxygenase ferredoxin component: carAc.
- Trinitrotoluene <=> 4-Hydroxylamino-2,6-dinitrotoluene. Trinitrotoluene + 2 NADPH + 2 H+ <=> 4-Hydroxylamino-2,6-dinitrotoluene + 2 NADP+ + H2O (R08014, EC 1.-.-.-). Catalysed by N-ethylmaleimide reductase: nemA (Thiofri_04510).
- 2,4-Diamino-6-nitrotoluene <=> 2,4-Diamino-6-hydroxylaminotoluene (R08034, EC 1.12.99.6). Catalysed by hydrogenase large subunit: hyaB_1 (Thiofri_00585), hybC (Thiofri_01454), hyaB_2 (Thiofri_02926); hydrogenase small subunit: hoxK_1 (Thiofri_00584), hybO (Thiofri_01457), hoxK_2 (Thiofri_02923).
- 2,4-Diamino-6-hydroxylaminotoluene <=> 2,4,6-Triaminotoluene (R08035, EC 1.8.1.22). Catalysed by dissimilatory sulfite reductase alpha subunit: dsrA; dissimilatory sulfite reductase beta subunit: dsrB; dissimilatory sulfite reductase flavoprotein subunit: dsrK.
- Trinitrotoluene <=> 4-Hydroxylamino-2,6-dinitrotoluene. Trinitrotoluene + 2 NADH + 2 H+ <=> 4-Hydroxylamino-2,6-dinitrotoluene + 2 NAD+ + H2O (R08017, EC 1.-.-.-). Catalysed by N-ethylmaleimide reductase: nemA.
- Trinitrotoluene <=> 2-Hydroxylamino-4,6-dinitrotoluene. Trinitrotoluene + 2 NADH + 2 H+ <=> 2-Hydroxylamino-4,6-dinitrotoluene + 2 NAD+ + H2O (R08042, EC 1.-.-.-). Catalysed by N-ethylmaleimide reductase: nemA.

[Other genes on the map]
- prpB (Thiofri_04767): methylisocitrate lyase [K03417; EC 4.1.3.30]

[Modules complete in this genome]
- Pentose phosphate pathway (Pentose phosphate cycle) (M00004)
- Pentose phosphate pathway, oxidative phase, glucose-6P => ribulose-5P (M00006)
- Pentose phosphate pathway, non-oxidative phase, fructose-6P => ribose-5P (M00007)
- Phosphate acetyltransferase-acetate kinase pathway, acetyl-CoA => acetate (M00579)
- Dissimilatory sulfate reduction, sulfate => H2S (M00596)
- CAM (Crassulacean acid metabolism), light (M00169)
- Nitrogen fixation, nitrogen => ammonia (M00175)
- Sulfide oxidation, sulfide => sulfur (M00985)

[Related pathways]
- Glycolysis / Gluconeogenesis; Citrate cycle (TCA cycle); Pentose phosphate pathway; Fructose and mannose metabolism; Ascorbate and aldarate metabolism; Purine metabolism; Glycine, serine and threonine metabolism; Lysine biosynthesis; Lysine degradation; Tyrosine metabolism; Phenylalanine metabolism; Benzoate degradation; Inositol phosphate metabolism; Pyruvate metabolism; Aminobenzoate degradation; Glyoxylate and dicarboxylate metabolism; Nitrotoluene degradation; Methane metabolism; Carbon fixation by Calvin cycle; Other carbon fixation pathways; Vitamin B6 metabolism; Nicotinate and nicotinamide metabolism; Nitrogen metabolism; Sulfur metabolism
